One subsystem of GCA_030296915.1 (dienerlab/2026_strain_course), a genome-scale metabolic model of an organism or community that the file does not name: 16 reactions and 8 genes.

- Phosphate + Adenosine ⇌ Ribose 1-phosphate + Adenine in the cytosol. Adenosine:phosphate alpha-D-ribosyltransferase (EC 2.4.2.1), encoded by AP028031_1_2057 or AP028031_1_2486.
- Phosphate + Deoxyadenosine ⇌ Adenine + deoxyribose-1-phosphate in the cytosol. Deoxyadenosine:orthophosphate ribosyltransferase (EC 2.4.2.1), encoded by AP028031_1_2057 or AP028031_1_2486.
- Phosphate + Deoxyguanosine ⇌ Guanine + deoxyribose-1-phosphate in the cytosol. Deoxyguanosine:orthophosphate ribosyltransferase (EC 2.4.2.2, 2.4.2.4), encoded by AP028031_1_203 or AP028031_1_2057 or AP028031_1_2486.
- Phosphate + Guanosine ⇌ Ribose 1-phosphate + Guanine in the cytosol. guanosine:phosphate alpha-D-ribosyltransferase (EC 2.4.2.1), encoded by AP028031_1_2057 or AP028031_1_2486.
- Phosphate + Inosine ⇌ Ribose 1-phosphate + HYXN in the cytosol. inosine:phosphate alpha-D-ribosyltransferase (EC 2.4.2.1), encoded by AP028031_1_2057 or AP028031_1_2486.
- Phosphate + Deoxyinosine ⇌ HYXN + deoxyribose-1-phosphate in the cytosol. Deoxyinosine:orthophosphate ribosyltransferase (EC 2.4.2.2, 2.4.2.4), encoded by AP028031_1_203 or AP028031_1_2057 or AP028031_1_2486.
- Phosphate + Deoxyuridine ⇌ Uracil + deoxyribose-1-phosphate in the cytosol. deoxyuridine:orthophosphate 2-deoxy-D-ribosyltransferase (EC 2.4.2.2, 2.4.2.4), encoded by AP028031_1_203 or AP028031_1_2057 or AP028031_1_2486.
- Phosphate + Nebularine ⇌ Ribose 1-phosphate + Purine in the cytosol. purine-nucleoside:phosphate ribosyltransferase (EC 2.4.2.1), encoded by AP028031_1_2057 or AP028031_1_2486.
- NAD + 1,2-Ethanediol ⇌ H+ + NADH + Glycolaldehyde in the cytosol. 1,2-Ethanediol:NAD+ oxidoreductase (EC 1.1.1.77), encoded by AP028031_1_2462.
- NAD + 1,2-Propanediol ⇌ H+ + NADH + L-Lactaldehyde in the cytosol. Propane-1,2-diol:NAD+ oxidoreductase (EC 1.1.1.77), encoded by AP028031_1_2462.
- NAD + (2S)-propane-1,2-diol ⇌ H+ + NADH + L-Lactaldehyde in the cytosol. (S)-Propane-1,2-diol:NAD+ oxidoreductase (EC 1.1.1.77), encoded by AP028031_1_2462.
- Phosphate + N-Ribosylnicotinamide → H+ + Ribose 1-phosphate + Nicotinamide in the cytosol. N-Ribosylnicotinamide:orthophosphate ribosyltransferase (EC 2.4.2.1), encoded by AP028031_1_2057 or AP028031_1_2486.
- Phosphate + Nicotinate D-ribonucleoside → H+ + Ribose 1-phosphate + Niacin in the cytosol. Nicotinate D-ribonucleoside:orthophosphate ribosyltransferase (EC 2.4.2.1), encoded by AP028031_1_2057 or AP028031_1_2486.
- Phosphate + Xanthosine → Ribose 1-phosphate + XAN in the cytosol. Xanthosine:orthophosphate ribosyltransferase (EC 2.4.2.1), encoded by AP028031_1_2057 or AP028031_1_2486.
- NAD + (R)-1,2-Propanediol ⇌ H+ + NADH + D-Lactaldehyde in the cytosol. (R)-Propane-1,2-diol:NAD+ oxidoreductase (EC 1.1.1.77), encoded by AP028031_1_2462.
- Ribose 1,5-bisphosphate ⇌ 2 H+ + D-Ribulose 1,5-bisphosphate in the cytosol. ribose 1,5-bisphosphate isomerase (EC 5.3.1.29), encoded by AP028031_1_1476 or AP028031_1_1477 or AP028031_1_633 or AP028031_1_881.

Genes: AP028031_1_2057, AP028031_1_2486, AP028031_1_2462, AP028031_1_203, AP028031_1_1476, AP028031_1_1477, AP028031_1_633, AP028031_1_881

Subsystem: PWY-8440